888828.3 (emmamglass/ProbioticsAndWomensHealth): genome-scale metabolic model of Haemophilus parainfluenzae ATCC 33392
File 888828.3.sbml in the GitHub repository emmamglass/ProbioticsAndWomensHealth.

The model has 1008 reactions, 1050 metabolites and 681 genes. Metabolites by compartment: cytosol 1003, extracellular 47.
The model file names no subsystems; reactions are grouped by the subsystem or pathway that their identifiers have in BiGG, VMH, KEGG or MetaCyc, so a group may be only a fragment of its pathway.

Subsystems (reactions, genes):
- Reactions with no subsystem: 93, 78
- Purine metabolism: 79, 73
- Pyrimidine metabolism: 67, 47
- Exchange and demand reactions: 48, 0
- Fatty acid biosynthesis: 42, 22
- Transport: 40, 0
- Glycolysis / Gluconeogenesis: 26, 30
- Porphyrin and chlorophyll metabolism: 25, 26
- Cysteine and methionine metabolism: 25, 23
- Lipopolysaccharide biosynthesis: 21, 25
- Glycine, serine and threonine metabolism: 20, 23
- Ubiquinone and other terpenoid-quinone biosynthesis: 20, 22
- Amino sugar and nucleotide sugar metabolism: 20, 17
- Metabolism of xenobiotics by cytochrome P450: 19, 3
- Phenylalanine, tyrosine and tryptophan biosynthesis: 18, 21
- Valine, leucine and isoleucine biosynthesis: 17, 12
- Alanine, aspartate and glutamate metabolism: 15, 15
- One carbon pool by folate: 15, 11
- Folate biosynthesis: 15, 14
- Pentose phosphate pathway: 14, 17
- Arginine and proline metabolism: 13, 14
- Nicotinate and nicotinamide metabolism: 13, 15
- Starch and sucrose metabolism: 12, 15
- Vitamin B6 metabolism: 12, 8
- Glycerophospholipid metabolism: 12, 16
- Pantothenate and CoA biosynthesis: 12, 13
- Galactose metabolism: 11, 9
- Terpenoid backbone biosynthesis: 11, 9
- Fructose and mannose metabolism: 10, 15
- Riboflavin metabolism: 10, 11
- Methane metabolism: 10, 13
- Valine, leucine and isoleucine degradation: 10, 3
- Drug metabolism - other enzymes: 9, 8
- Selenocompound metabolism: 9, 25
- Thiamine metabolism: 9, 10
- Lysine biosynthesis: 9, 11
- Pyruvate metabolism: 8, 14
- Glutathione metabolism: 8, 12
- Peptidoglycan biosynthesis: 8, 7
- Glyoxylate and dicarboxylate metabolism: 7, 19
- Sulfur metabolism: 7, 7
- Phenylalanine metabolism: 7, 9
- Biotin metabolism: 7, 10
- Citrate cycle (TCA cycle): 7, 14
- Fatty acid elongation: 7, 1
- Tryptophan metabolism: 6, 8
- Nitrogen metabolism: 6, 10
- Glycerolipid metabolism: 6, 7
- Propanoate metabolism: 6, 8
- Glucosinolate biosynthesis: 6, 1
- Limonene and pinene degradation: 5, 2
- Benzoate degradation: 5, 4
- Streptomycin biosynthesis: 4, 5
- Chlorocyclohexane and chlorobenzene degradation: 4, 1
- Chloroalkane and chloroalkene degradation: 4, 2
- Inositol phosphate metabolism: 3, 3
- Aminobenzoate degradation: 3, 5
- D-Glutamine and D-glutamate metabolism: 3, 4
- Sphingolipid metabolism: 3, 4
- Lipoic acid metabolism: 3, 2
- Histidine metabolism: 3, 2
- Nitrotoluene degradation: 3, 1
- Tyrosine metabolism: 2, 2
- Carbon fixation in photosynthetic organisms: 2, 2
- molybdenum cofactor biosynthesis: 2, 7
- D-Alanine metabolism: 2, 2
- Toluene degradation: 2, 1
- Arachidonic acid metabolism: 2, 1
- Phenylpropanoid biosynthesis: 2, 2
- Cyanoamino acid metabolism: 2, 1
- Taurine and hypotaurine metabolism: 2, 2
- archaetidylserine and archaetidylethanolamine biosynthesis: 2, 0
- pyoverdine I biosynthesis: 2, 0
- superpathway of (Kdo)2-lipid A biosynthesis: 1, 1
- pyruvate fermentation to acetate and lactate I: 1, 3
- Drug metabolism - cytochrome P450: 1, 3
- Styrene degradation: 1, 1
- Biosynthesis of ansamycins: 1, 1
- cyanate degradation: 1, 3
- Steroid hormone biosynthesis: 1, 2
- Butanoate metabolism: 1, 1
- superpathway of cytosolic glycolysis (plants), pyruvate dehydrogenase and TCA cycle: 1, 3
- glycerol degradation V: 1, 1
- enterobacterial common antigen biosynthesis: 1, 2
- superpathway of seleno-compound metabolism: 1, 2
- Caprolactam degradation: 1, 1
- Biosynthesis of unsaturated fatty acids: 1, 2
- N-Glycan biosynthesis: 1, 2
- C5-Branched dibasic acid metabolism: 1, 2
- Lysine degradation: 1, 1
- base-degraded thiamine salvage: 1, 1
- lactose degradation II: 1, 1
- Pentose and glucuronate interconversions: 1, 1
- Kdo transfer to lipid IVA III (Chlamydia): 1, 3
- Fatty Acid Degradation: 1, 1
- beta-Alanine metabolism: 1, 1
- unsaturated, even numbered fatty acid beta-oxidation: 1, 1
- Xylene degradation: 1, 1
- iron reduction and absorption: 1, 0
- L-methionine biosynthesis IV (archaea): 1, 0
- poly(ribitol phosphate) wall teichoic acid biosynthesis I (B. subtilis): 1, 0
- oleoresin monoterpene volatiles biosynthesis: 1, 0
- nitrate reduction I (denitrification): 1, 0
- Monoterpenoid biosynthesis: 1, 0
- L-lysine biosynthesis I: 1, 0
- 4-aminophenol degradation: 1, 0
- 9-decynoate biosynthesis: 1, 0
- rubber biosynthesis: 1, 0
- nitrite-dependent anaerobic methane oxidation: 1, 0

Biomass reaction Biomass Reaction: 0.4 Protein biosynthesis + 0.15 RNA transcription + 0.05 DNA replication + 0.05 Lipid + 0.2 Cell Wall polymer + 0.2 Cofactor Pool + 20 H2O + 20 ATP => Biomass + 20 ADP + 20 Phosphate